2,4,5-trichlorophenoxyacetate degradation in an organism or community that the file does not name
Subsystem of Rectum.out.p_ctg.gfa.seq.fa.len.circular.fa.058 (ParkinsonLab/ChickenGIT_modeling), a genome-scale metabolic model of an organism or community that the file does not name. It holds 3 reactions and 1 gene.

1. 3-oxoadipate:NAD+ oxidoreductase, EC 1.3.1.32
   H+ + NADH + Maleylacetate → NAD + 3-Oxoadipate  (cytosol)
   Genes: Rectum_out_p_ctg_gfa_seq_fa_len_circular_595368_596795

2. 3-oxoadipate:NADP+ oxidoreductase, EC 1.3.1.32
   H+ + NADPH + Maleylacetate → NADP + 3-Oxoadipate  (cytosol)
   Genes: Rectum_out_p_ctg_gfa_seq_fa_len_circular_595368_596795

3. maleylacetate reductase, EC 1.3.1.32
   H+ + NADH + 5-Methylmaleylacetate → NAD + 2-Methyl-3-oxoadipate  (cytosol)
   Genes: Rectum_out_p_ctg_gfa_seq_fa_len_circular_595368_596795